Murein Recycling in an organism or community that the file does not name
Subsystem of SRR9206317.asm1 (Gibbons-Lab/2021_microbiome_course_data), a genome-scale metabolic model of an organism or community that the file does not name. It holds 17 reactions and 9 genes.
The model file names no subsystems; reactions are grouped by the subsystem or pathway that their identifiers have in BiGG, VMH, KEGG or MetaCyc, so a group may be only a fragment of its pathway.

1. L-alanyl-gamma-L-glutamate peptidase (LALGP), EC 3.4.13.18
   L-alanine-L-glutamate + H2O → L-Alanine + L-Glutamate  (cytosol)
   Genes: k141_16_13

2. Murein D,D-endopeptidase (murein3px4p) (periplasm) (MDDEP2pp)
   H2O + Two disacharide linked murein units, tripeptide crosslinked tetrapeptide (A2pm->D-ala) (middle of chain) → Two linked disacharide tetrapeptide and tripeptide murein units (uncrosslinked, middle of chain)  (periplasm)
   Genes: k141_22_63

3. Murein lytic transglycosylase (murein4p3p) (periplasm) (MLTGY2pp)
   Two linked disacharide tetrapeptide and tripeptide murein units (uncrosslinked, middle of chain) → N-Acetyl-D-glucosamine(anhydrous)N-Acetylmuramyl-tripeptide + N-Acetyl-D-glucosamine(anhydrous)N-Acetylmuramyl-tetrapeptide  (periplasm)
   Genes: k141_33_104

4. N-Acetyl-D-glucosamine(anhydrous)N-Acetylmuramyl-tripeptide amidase (periplasm) (AGM3PApp)
   N-Acetyl-D-glucosamine(anhydrous)N-Acetylmuramyl-tripeptide + H2O → L-alanine-D-glutamate-meso-2,6-diaminoheptanedioate + N-Acetyl-D-glucosamine(anhydrous)N-Acetylmuramic acid  (periplasm)
   Genes: k141_57_37

5. N-Acetyl-D-glucosamine(anhydrous)N-Acetylmuramyl-tetrapeptide amidase (periplasm) (AGM4PApp)
   N-Acetyl-D-glucosamine(anhydrous)N-Acetylmuramyl-tetrapeptide + H2O → L-alanine-D-glutamate-meso-2,6-diaminoheptanedioate-D-alanine + N-Acetyl-D-glucosamine(anhydrous)N-Acetylmuramic acid  (periplasm)
   Genes: k141_57_37

6. Tetrapeptide (LalaDgluMdapDala) transport via ABC system (periplasm) (4PEPTabcpp)
   L-alanine-D-glutamate-meso-2,6-diaminoheptanedioate-D-alanine [periplasm] + ATP [cytosol] + H2O [cytosol] → L-alanine-D-glutamate-meso-2,6-diaminoheptanedioate-D-alanine [cytosol] + ADP [cytosol] + H+ [cytosol] + Phosphate [cytosol]

7. Tetrapeptide L,D-carboxypeptidase (4PCP)
   L-alanine-D-glutamate-meso-2,6-diaminoheptanedioate-D-alanine + H2O → L-alanine-D-glutamate-meso-2,6-diaminoheptanedioate + D-Alanine  (cytosol)
   Genes: k141_26_112

8. UDP-N-acetylmuramate:L-alanyl-gamma-D-glutamyl-meso-diaminopimelate ligase (UM3PL)
   L-alanine-D-glutamate-meso-2,6-diaminoheptanedioate + ATP + UDP-N-acetylmuramate → ADP + H+ + Phosphate + UDP-N-acetylmuramoyl-L-alanyl-D-gamma-glutamyl-meso-2,6-diaminopimelate  (cytosol)
   Genes: k141_38_278

9. UDP-N-acetylmuramate:L-alanyl-gamma-D-glutamyl-meso-diaminopimelate-D-alanine ligase (UM4PL)
   L-alanine-D-glutamate-meso-2,6-diaminoheptanedioate-D-alanine + ATP + UDP-N-acetylmuramate → ADP + H+ + Phosphate + UDP-N-acetylmuramoyl-L-alanyl-D-gamma-glutamyl-meso-2,6-diaminopimelate-D-alanine  (cytosol)
   Genes: k141_38_278

10. UDP-N-acetylmuramoyl-L-alanyl-D-gamma-glutamyl-meso-2,6-diaminopimelate-D-alanine L,D-carboxypeptidase (UM4PCP)
   H2O + UDP-N-acetylmuramoyl-L-alanyl-D-gamma-glutamyl-meso-2,6-diaminopimelate-D-alanine → D-Alanine + UDP-N-acetylmuramoyl-L-alanyl-D-gamma-glutamyl-meso-2,6-diaminopimelate  (cytosol)
   Genes: k141_26_112

11. Murein D,D-endopeptidase (murein5px4p) (periplasm) (MDDEP3pp)
   H2O + Two disacharide linked murein units, pentapeptide crosslinked tetrapeptide (A2pm->D-ala) (middle of chain) → Two linked disacharide pentapeptide and tetrapeptide murein units (uncrosslinked, middle of chain)  (periplasm)
   Genes: k141_22_63

12. Murein D,D-endopeptidase (murein4px4px4p) (periplasm) (MDDEP4pp)
   H2O + Three disacharide linked murein units (tetrapeptide crosslinked tetrapeptide (A2pm->D-ala) & tetrapeptide corsslinked tetrapeptide (A2pm->D-ala)) (middle of chain) → Three disacharide linked murein units (tetrapeptide crosslinked tetrapeptide (A2pm->D-ala), one uncrosslinked tetrapaptide) (middle of chain)  (periplasm)
   Genes: k141_22_63

13. Murein lytic transglycosylase (murein4px4p4p) (periplasm) (MLTGY4pp)
   Three disacharide linked murein units (tetrapeptide crosslinked tetrapeptide (A2pm->D-ala), one uncrosslinked tetrapaptide) (middle of chain) → N-Acetyl-D-glucosamine(anhydrous)N-Acetylmuramyl-tetrapeptide + Two disacharide linked murein units, tetrapeptide corsslinked tetrapeptide (A2pm->D-ala) (middle of chain)  (periplasm)
   Genes: k141_33_104

14. Murein D,D-endopeptidase (murein4px4p) (periplasm) (MDDEP1pp)
   H2O + Two disacharide linked murein units, tetrapeptide corsslinked tetrapeptide (A2pm->D-ala) (middle of chain) → Two linked disacharide tetrapeptide murein units (uncrosslinked, middle of chain)  (periplasm)
   Genes: k141_22_63

15. Murein lytic transglycosylase (murein4p4p) (periplasm) (MLTGY1pp)
   Two linked disacharide tetrapeptide murein units (uncrosslinked, middle of chain) → 2 N-Acetyl-D-glucosamine(anhydrous)N-Acetylmuramyl-tetrapeptide  (periplasm)
   Genes: k141_33_104

16. Murein L,D-endopeptidase (murein3px3p) (periplasm) (MLDEP1pp)
   H2O + Two disacharide linked murein units, tripeptide crosslinked tripeptide (A2pm->A2pm) (middle of chain) → Two linked disacharide tripeptide murein units (uncrosslinked, middle of chain)  (periplasm)
   Genes: k141_38_91 or k141_59_166 or k141_60_57

17. Murein lytic transglycosylase (murein3p3p) (periplasm) (MLTGY3pp)
   Two linked disacharide tripeptide murein units (uncrosslinked, middle of chain) → 2 N-Acetyl-D-glucosamine(anhydrous)N-Acetylmuramyl-tripeptide  (periplasm)
   Genes: k141_33_104

Genes: k141_26_112, k141_57_37, k141_16_13, k141_22_63, k141_38_91, k141_59_166, k141_60_57, k141_33_104, k141_38_278